Reactions with no subsystem in Cutibacterium acnes HL005PA4
Subsystem of AGORA2 Cutibacterium acnes HL005PA4, a genome-scale metabolic model of Cutibacterium acnes HL005PA4, version 2.01. It holds 23 reactions and 54 genes.

1. ATP synthase (four protons for one ATP), EC 3.6.3.14
   ADP [cytosol] + 4 H+ [extracellular space] + phosphate [cytosol] -> ATP [cytosol] + H2O [cytosol] + 3 H+ [cytosol]
   Genes: unknown gene and HMPREF9597_RS06010 and HMPREF9597_RS06005 and unknown gene and (WP_002516827.1 or HMPREF9597_RS05990) and HMPREF9597_RS06000 and unknown gene and HMPREF9597_RS06030 and HMPREF9597_RS05995
   MetaNetX MNXR81785

2. cytochrome-c oxidase (2 protons), EC 1.9.3.1
   2 Ferrocytochrome C + 2 H+ + 0.5 O2 -> 2 Ferricytochrome c + H2O  (cytosol)
   Genes: HMPREF9597_RS03445 or HMPREF9597_RS03450 or HMPREF9597_RS03505
   MetaNetX MNXR68605

3. cytochrome-c oxidase (H+/e- = 2), EC 1.9.3.1
   2 Ferrocytochrome C [cytosol] + 6 H+ [cytosol] + 0.5 O2 [cytosol] -> 2 Ferricytochrome c [cytosol] + H2O [cytosol] + 4 H+ [extracellular space]
   Genes: HMPREF9597_RS03450 and HMPREF9597_RS03505 and unknown gene and HMPREF9597_RS03445
   MetaNetX MNXR80471

4. cytochrome oxidase bd (ubiquinol-8: 2 protons), EC 1.10.3.14
   2 H+ [cytosol] + 0.5 O2 [cytosol] + Ubiquinol-8 [cytosol] -> H2O [cytosol] + 2 H+ [extracellular space] + Ubiquinone-8 [cytosol]
   Genes: 765099.3.647.peg or 765099.3.648_17.peg
   MetaNetX MNXR55178

5. Fe2 NAD oxidoreductase
   2 Fe2+ + H+ + NAD+ <-> 2 Fe3+ + NADH  (cytosol)
   Genes: HMPREF9597_RS09905
   MetaNetX MNXR7459

6. bio1
   0.0079397 10-Formyltetrahydrofolate + 0.0079397 2-Demethylmenaquinone 8 + 0.0079397 5-Methyltetrahydrofolate + 0.0079397 acyl carrier protein + 0.0018061 Peptidoglycan polymer (n subunits) + 0.0079397 Adenosylcobalamin + 0.0018061 Anteisoheptadecanoyllipoteichoic acid (n=24), linked, unsubstituted + 0.0018061 Anteisoheptadecanoyllipoteichoic acid (n=24), linked, N-acetyl-D-glucosamine + 0.0018061 Anteisoheptadecanoyllipoteichoic acid (n=24), linked, D-alanine substituted + 0.0018061 Anteisoheptadecanoyllipoteichoic acid (n=24), linked, glucose substituted + 0.26756 L-alanine + 0.0079397 S-Adenosyl-L-methionine + 0.1934 L-arginine + 0.14833 L-asparagine + 0.14833 L-aspartate + 41.2914 ATP + 0.0079397 calcium(2+) + 0.0079397 Chloride + 0.0085871 cardiolipin (tetraoctadecanoyl, n-C18:0) + 0.0085871 cardiolipin (14-methyl-hexadecanoyl, anteiso-C17) + 0.0085871 cardiolipin (15-methyl-hexadecanoyl, iso-C17) + 0.0079397 CoA + 0.0079397 Co2+ + 0.026124 CTP + 0.0079397 Cu2+ + 0.056954 L-cysteine + 0.010721 dATP + 0.016149 dCTP + 0.016149 dGTP + DNA replication + 0.010721 dTTP + 0.0079397 FAD + 0.0079397 Fe2+ + 0.0079397 Fe3+ + 0.261 L-glutamine + 0.261 L-glutamate + 0.40933 Glycine + 0.0018061 glycerol teichoic acid (n=45), linked, unsubstituted + 0.0018061 glycerol teichoic acid (n=45), linked, D-ala substituted + 0.0018061 glycerol teichoic acid (n=45), linked, glucose substituted + 0.0079397 Reduced glutathione + 0.042403 GTP + 41.257 H+ + 0.081948 L-histidine + 0.0018061 Isoheptadecanoyllipoteichoic acid (n=24), linked, unsubstituted + 0.0018061 Isoheptadecanoyllipoteichoic acid (n=24), linked, N-acetyl-D-glucosamine + 0.0018061 Isoheptadecanoyllipoteichoic acid (n=24), linked, D-alanine substituted + 0.0018061 Isoheptadecanoyllipoteichoic acid (n=24), linked, glucose substituted + 0.27043 L-isoleucine + 0.0079397 potassium + 0.34746 L-leucine + 0.3237 L-lysine + 0.1135 L-methionine + 0.0079397 magnesium + 0.0079397 Mn2+ + 0.0079397 Menaquinone 8 + 0.0079397 NAD+ + 0.0079397 NADP+ + 0.0085871 phosphatidylethanolamine (dioctadecanoyl, n-C18:0) + 0.0085871 Phosphatidylethanolamine (14-methyl-hexadecanoyl, anteiso-C17) + 0.0085871 Phosphatidylethanolamine (15-methyl-hexadecanoyl, iso-C17) + 0.0085871 Phosphatidylglycerol (dioctadecanoyl, n-C18:0) + 0.0085871 Phosphatidylglycerol (14-methyl-hexadecanoyl, anteiso-C17) + 0.0085871 Phosphatidylglycerol (15-methyl-hexadecanoyl, iso-C17) + 0.17619 L-phenylalanine + 0.0079397 Protoheme + 0.16103 L-proline + Protein biosynthesis + 0.0079397 Putrescine + 0.0079397 Pyridoxal 5-phosphate + 0.0079397 Ubiquinone-8 + 0.0079397 Riboflavin + RNA transcription + 0.21675 L-serine + 0.0079397 Siroheme + 0.0079397 sulfate + 0.0079397 Spermidine + 0.0018061 Stearoyllipoteichoic acid (n=24), linked, unsubstituted + 0.0018061 Stearoyllipoteichoic acid (n=24), linked, N-acetyl-D-glucosamine + 0.0018061 Stearoyllipoteichoic acid (n=24), linked, D-alanine substituted + 0.0018061 Stearoyllipoteichoic acid (n=24), linked, glucose substituted + 0.0018061 minor teichoic acid (acetylgalactosamine glucose phosphate, n=30) + 0.0079397 5,6,7,8-Tetrahydrofolate + 0.0079397 Thiamine diphosphate + 0.18684 L-threonine + 0.054496 L-tryptophan + 0.11104 L-tyrosine + 0.0018061 Undecaprenyl diphosphate + 0.001806 UDP-D-glucuronate + 0.028225 UTP + 0.30772 L-valine + 0.0079397 Zinc -> 0.0072242 Peptidoglycan polymer (n-1 subunits) + 41.257 ADP + 0.0079397 apoprotein + Produced biomass + 0.0079397 Cobinamide + 0.0079397 5,6-Dimethylbenzimidazole + 45.354 H2O + 41.2491 phosphate + 0.18489 Diphosphate  (cytosol)

7. flavin reductase (NAD), EC 1.5.1.36, 1.5.1.41
   H+ + NADH + Riboflavin -> NAD+ + Reduced riboflavin  (cytosol)
   Genes: HMPREF9597_RS00370
   MetaNetX MNXR82867

8. hydrogenase (ubiquinone-8: 2 protons), EC 1.12.99.6
   Hydrogen [cytosol] + 2 H+ [cytosol] + Ubiquinone-8 [cytosol] -> 2 H+ [extracellular space] + Ubiquinol-8 [cytosol]
   Genes: unknown genes and HMPREF9597_RS08000
   MetaNetX MNXR69266

9. NADH dehydrogenase (ubiquinone-8 ), EC 1.6.5.3
   H+ + NADH + Ubiquinone-8 -> NAD+ + Ubiquinol-8  (cytosol)
   Genes: WP_002516021.1 or WP_002522907.1 or WP_002516075.1 or WP_002524672.1 or HMPREF9597_RS08105 or WP_002516088.1
   MetaNetX MNXR83430

10. NADH dehydrogenase (ubiquinone-8 & 3.5 protons), EC 1.6.5.3
   4.5 H+ [cytosol] + NADH [cytosol] + Ubiquinone-8 [cytosol] -> 3.5 H+ [extracellular space] + NAD+ [cytosol] + Ubiquinol-8 [cytosol]
   Genes: HMPREF9597_RS10275 and (HMPREF9597_RS01110 or HMPREF9597_RS10285) and HMPREF9597_RS10250 and (HMPREF9597_RS01115 or HMPREF9597_RS10290) and HMPREF9597_RS10265 and (HMPREF9597_RS10255 or HMPREF9597_RS01105) and HMPREF9597_RS10270 and (HMPREF9597_RS07560 or HMPREF9597_RS10280) and HMPREF9597_RS10245 and HMPREF9597_RS10295 and HMPREF9597_RS10230 and HMPREF9597_RS10240 and HMPREF9597_RS10260 and HMPREF9597_RS10235
   MetaNetX MNXR83431

11. Nitrate reductase (Ubiquinol-8), EC 1.7.99.4
   2 H+ [cytosol] + Nitrate [cytosol] + Ubiquinol-8 [cytosol] -> H2O [cytosol] + 2 H+ [extracellular space] + Nitrite [cytosol] + Ubiquinone-8 [cytosol]
   Genes: 765099.3.977_3.peg or 765099.3.978_4.peg or 765099.3.979_2.peg or 765099.3.980_1.peg
   MetaNetX MNXR55771

12. sn-glycerol 3-phosphate:quinone oxidoreductase
   Glycerol 3-phosphate + Chinone <-> Dihydroxyacetone phosphate + Hydroquinone  (cytosol)
   Genes: WP_002543214.1

13. Cytochrome oxidase, proton pump (Menaquinol), EC 1.10.3.12
   4 H+ [cytosol] + Menaquinol 8 [cytosol] + 0.5 O2 [cytosol] -> H2O [cytosol] + 4 H+ [extracellular space] + Menaquinone 8 [cytosol]
   Genes: 765099.3.1618_7.peg or 765099.3.1629_8.peg or 765099.3.1630_6.peg or 765099.3.1631_5.peg

14. NADH dehydrogenase (menaquinone-8 & 0 protons), EC 1.6.5.3
   H+ + Menaquinone 8 + NADH -> Menaquinol 8 + NAD+  (cytosol)
   Genes: WP_002516021.1 or HMPREF9597_RS08105 or WP_002524672.1 or WP_002516088.1 or WP_002522907.1 or WP_002516075.1
   MetaNetX MNXR83428

15. cytochrome oxidase bd (menaquinol-8: 2 protons), EC 1.10.3.12
   2 H+ [cytosol] + Menaquinol 8 [cytosol] + 0.5 O2 [cytosol] -> H2O [cytosol] + 2 H+ [extracellular space] + Menaquinone 8 [cytosol]
   Genes: 765099.3.647.peg or 765099.3.648_17.peg
   MetaNetX MNXR68616

16. Dimethyl sulfoxide reductase (Menaquinol 8), EC 1.8.5.3
   Dimethyl sulfoxide + Menaquinol 8 -> Dimethyl sulfide + H2O + Menaquinone 8  (cytosol)
   Genes: HMPREF9597_RS06450 and HMPREF9597_RS06445 and unknown gene
   MetaNetX MNXR26703

17. Dimethyl sulfoxide reductase (Menaquinol)
   Dimethyl sulfoxide [extracellular space] + Menaquinol 8 [cytosol] -> Dimethyl sulfide [extracellular space] + H2O [extracellular space] + Menaquinone 8 [cytosol]
   Genes: 765099.3.985_18.peg or 765099.3.986_16.peg or 765099.3.987_13.peg or 765099.3.988_13.peg

18. Nitrate reductase (Menaquinol-8), EC 1.7.99.4
   2 H+ [cytosol] + Menaquinol 8 [cytosol] + Nitrate [cytosol] -> H2O [cytosol] + 2 H+ [extracellular space] + Menaquinone 8 [cytosol] + Nitrite [cytosol]
   Genes: 765099.3.977_3.peg or 765099.3.978_4.peg or 765099.3.979_2.peg or 765099.3.980_1.peg
   MetaNetX MNXR69545

19. Trimethylamine N-oxide reductase (menaquinol 8), EC 1.6.6.9
   H+ + Menaquinol 8 + Trimethylamine N-oxide -> H2O + Menaquinone 8 + trimethylamine  (cytosol)
   Genes: HMPREF9597_RS06445 and unknown gene and HMPREF9597_RS06450
   MetaNetX MNXR26708

20. Dimethyl sulfoxide reductase (Demethylmenaquinol 8), EC 1.8.5.3
   2-Demethylmenaquinol 8 + Dimethyl sulfoxide -> 2-Demethylmenaquinone 8 + Dimethyl sulfide + H2O  (cytosol)
   Genes: HMPREF9597_RS06450 and HMPREF9597_RS06445 and unknown gene
   MetaNetX MNXR26772

21. NADH dehydrogenase (demethylmenaquinone-8 & 0 protons), EC 1.6.5.3
   2-Demethylmenaquinone 8 + H+ + NADH -> 2-Demethylmenaquinol 8 + NAD+  (cytosol)
   Genes: WP_002516021.1 or WP_002516075.1 or WP_002522907.1 or WP_002516088.1 or HMPREF9597_RS08105 or WP_002524672.1
   MetaNetX MNXR26765

22. Dimethyl sulfoxide reductase (2-demethylmenaquinone)
   2-Demethylmenaquinol 8 [cytosol] + Dimethyl sulfoxide [extracellular space] -> 2-Demethylmenaquinone 8 [cytosol] + Dimethyl sulfide [extracellular space] + H2O [extracellular space]
   Genes: 765099.3.985_18.peg or 765099.3.986_16.peg or 765099.3.987_13.peg or 765099.3.988_13.peg

23. Trimethylamine N-oxide reductase (demethylmenaquinol 8), EC 1.6.6.9
   2-Demethylmenaquinol 8 + H+ + Trimethylamine N-oxide -> 2-Demethylmenaquinone 8 + H2O + trimethylamine  (cytosol)
   Genes: HMPREF9597_RS06445 and unknown gene and HMPREF9597_RS06450
   MetaNetX MNXR26771